Protein export - Halomonas sp. XH26
KEGG pathway haxh03060
Organism: Halomonas sp. XH26 (Prokaryotes > Bacteria > other Gammaproteobacteria > Halomonas)
Projected from a reference pathway through KEGG orthologs, so not all of it need apply to this organism.
Only part of this genome's gene assignments is listed here.
Class: Genetic Information Processing > Folding, sorting and degradation

[Genes]
- ffs (J4377_09955): signal recognition particle 4.5S RNA [K01983]
- secA (J4377_10715): preprotein translocase subunit SecA [K03070; EC 7.4.2.8]
- secB (J4377_00160): preprotein translocase subunit SecB [K03071]
- secE (J4377_00980): preprotein translocase subunit SecE [K03073]
- secF (J4377_03325): preprotein translocase subunit SecF [K03074]
- secG (J4377_01795): preprotein translocase subunit SecG [K03075]
- secY (J4377_01145): preprotein translocase subunit SecY [K03076]
- lepB (J4377_10405): signal peptidase I [K03100; EC 3.4.21.89]
- lspA (J4377_15570): signal peptidase II [K03101; EC 3.4.23.36]
- lspA (J4377_17955): signal peptidase II [K03101; EC 3.4.23.36]
- ffh (J4377_02460): signal recognition particle subunit SRP54 [K03106; EC 3.6.5.4]
- ftsY (J4377_02620): fused signal recognition particle receptor [K03110]
- tatA (J4377_14890): sec-independent protein translocase protein TatA [K03116]
- tatB (J4377_14895): sec-independent protein translocase protein TatB [K03117]
- tatC (J4377_14900): sec-independent protein translocase protein TatC [K03118]
- yajC (J4377_03335): preprotein translocase subunit YajC [K03210]
- yidC (J4377_18770): YidC/Oxa1 family membrane protein insertase [K03217]
